One subsystem of SRR9222086.asm1 (Gibbons-Lab/2021_microbiome_course_data), a genome-scale metabolic model of an organism or community that the file does not name: 6 reactions and 6 genes.
The model file names no subsystems; reactions are grouped by the subsystem or pathway that their identifiers have in BiGG, VMH, KEGG or MetaCyc, so a group may be only a fragment of its pathway.

1. E N-acetyl-L,L-diaminopimelate aminotransferase, EC 2.6.1.-
   L-Glutamate + N-Acetyl-L-2-amino-6-oxopimelate <-> 2-Oxoglutarate + N6-Acetyl-LL-2,6-diaminoheptanedioate  (cytosol)
   Genes: k141_119_5
   Rhea 25315, 25316; KEGG R04467; MetaNetX MNXR95434

2. AACT
   Acetyl-CoA + 2-Oxoglutarate + H2O + 2 H+ <-> Coenzyme A + 2 Hydroxybutane 1 2 4 tricarboxylate C7H7O7  (cytosol)
   Genes: k141_232_8

3. HCITI
   2 Hydroxybutane 1 2 4 tricarboxylate C7H7O7 <-> Homoisocitrate C7H7O7  (cytosol)

4. HICITD
   Homoisocitrate C7H7O7 + Nicotinamide adenine dinucleotide <-> 2 Oxoadipate + CO2 + 3 H+ + Nicotinamide adenine dinucleotide - reduced  (cytosol)
   Genes: k141_232_8

5. N-acetyl-L,L-diaminopimelate deacetylase, EC 3.5.1.47
   H2O + N6-Acetyl-LL-2,6-diaminoheptanedioate <-> LL-2,6-Diaminoheptanedioate + Acetate  (cytosol)
   Genes: k141_105_9 or k141_178_22 or k141_52_3
   Rhea 20405, 20406; KEGG R02733; MetaNetX MNXR97140

6. Dihydrodipicolinate reductase (NADH) reversible, EC 1.3.1.26
   2,3-Dihydrodipicolinate + H+ + Nicotinamide adenine dinucleotide - reduced -> Nicotinamide adenine dinucleotide + 2,3,4,5-Tetrahydrodipicolinate  (cytosol)
   Genes: k141_190_22
   MetaNetX MNXR134417

Genes: k141_232_8, k141_119_5, k141_105_9, k141_178_22, k141_52_3, k141_190_22

Subsystem: Lysine biosynthesis